One carbon pool by folate in Geoalkalibacter subterraneus
Subsystem of KBase model GCF_000827125.1, a genome-scale metabolic model of Geoalkalibacter subterraneus. It holds 7 reactions and 6 genes.
The model file names no subsystems; reactions are grouped by the subsystem or pathway that their identifiers have in BiGG, VMH, KEGG or MetaCyc, so a group may be only a fragment of its pathway.

reaction | equation | compartment | EC | gene rule | PMID
rxn00910_c0: 5-methyltetrahydrofolate:NADP+ oxidoreductase | NADP + 5-Methyltetrahydrofolate ⇌ NADPH + H+ + 5-10-Methylenetetrahydrofolate | cytosol | 1.5.1.20 | GSUB_RS11715 and GSUB_RS01580 | -
rxn00907_c0: 5,10-methylenetetrahydrofolate:NADP+ oxidoreductase | NADP + 5-10-Methylenetetrahydrofolate ⇌ NADPH + 5-10-Methenyltetrahydrofolate | cytosol | 1.5.1.5 | GSUB_RS16330 and GSUB_RS11725 | -
rxn01211_c0: 5,10-Methenyltetrahydrofolate 5-hydrolase(decyclizing) | H2O + 5-10-Methenyltetrahydrofolate ⇌ H+ + 10-Formyltetrahydrofolate | cytosol | 3.5.4.9 | GSUB_RS16330 and GSUB_RS11725 | -
rxn04954_c0: 5-methyltetrahydrofolate:NAD+ oxidoreductase | NAD + 5-Methyltetrahydrofolate ⇌ NADH + H+ + 5-10-Methylenetetrahydrofolate | cytosol | 1.5.1.20 | GSUB_RS11715 and GSUB_RS01580 | -
rxn01653_c0: 5-Formyltetrahydrofolate cyclo-ligase (ADP-forming) | ATP + 5-Formyltetrahydrofolate → ADP + Phosphate + 5-10-Methenyltetrahydrofolate | cytosol | 6.3.3.2 | GSUB_RS12230 | -
rxn00686_c0: 5,6,7,8-Tetrahydrofolate:NADP+ oxidoreductase | NADP + Tetrahydrofolate ⇌ NADPH + H+ + Dihydrofolate | cytosol | 1.5.1.3 | GSUB_RS01900 | -
rxn01602_c0: Dihydrofolate:NADP+ oxidoreductase | NADP + Dihydrofolate ⇌ NADPH + H+ + Folate | cytosol | 1.5.1.3 | GSUB_RS01900 | -

Genes: GSUB_RS11715, GSUB_RS01580, GSUB_RS16330, GSUB_RS11725, GSUB_RS12230, GSUB_RS01900